AGORA2 Staphylococcus epidermidis VCU129: Sulfur metabolism
Organism: Staphylococcus epidermidis VCU129
8 reactions and 16 genes.

1. S-Alkyl-L-cysteine S-oxide alkyl-sulfenate-lyase (ACOASL)
   S-Alkyl-L-cysteine S-oxide <-> 2-aminoacrylic acid + Alkyl sulfenate  (cytosol)
   Genes: WP_002491727.1 or SEVCU129_RS01245

2. Adenosine phosphosulfate reductase (Menaquinol) (APSRmq), EC 1.8.4.8
   Menaquinol 8 + Phosphoadenosine phosphosulfate -> 2 H+ + Menaquinone 8 + adenosine 3,5-bismonophosphate(4-) + Sulfite  (cytosol)
   Genes: 904345.3.73_12.peg

3. sulfite reductase (NADPH2) (SULRi), EC 1.8.1.2
   5 H+ + 3 NADPH + Sulfite -> 3 H2O + Hydrogen sulfide + 3 NADP+  (cytosol)
   Genes: 904345.3.71_14.peg or 904345.3.72_15.peg

4. Thiosulfate thiol sulfurtransferase (TSULST)
   2 Reduced glutathione + thiosulfate(2-) <-> Oxidized glutathione + Hydrogen sulfide + Sulfite  (cytosol)
   Genes: WP_002486337.1 or SEVCU129_RS07950 or WP_002491148.1

5. thiol-containing-reductant:hydroperoxide oxidoreductase (H2O2OR)
   2 Aryl thiol + Hydroperoxide <-> H2O + alcohol + Oxidized thiol-containing reductant (R-S-S-R)  (cytosol)
   Genes: WP_002447697.1 or WP_002447424.1

6. S-Methyl-3-phospho-1-thio-D-glycerate phosphohydrolase (MPTGPH)
   H2O + S-Methyl-3-phospho-1-thio-D-glycerate <-> H+ + S-Methyl-1-thio-D-glycerate + phosphate  (cytosol)
   Genes: SEVCU129_RS08400

7. AMP,sulfite:thioredoxin-disulfide oxidoreductase(adenosine-5-phosphosulfate-forming) (PAAMOR), EC 1.8.4.10
   H2O + Phosphoadenosine phosphosulfate + Reduced thioredoxin -> AMP + 2 H+ + phosphate + Sulfite + Oxidized thioredoxin  (cytosol)
   Genes: SEVCU129_RS10915 and SEVCU129_RS10915

8. Thioredoxin reductase (EC 1.8.1.9) (TRDRr)
   H+ + NADPH + Oxidized thioredoxin <-> NADP+ + Reduced thioredoxin  (cytosol)
   Genes: SEVCU129_RS06885 or WP_002490993.1 or WP_002445954.1 or SEVCU129_RS09905